One subsystem of AGORA2 Bacteroides dorei ERR2221252, a genome-scale metabolic model of Bacteroides dorei ERR2221252, version 2.01: 22 reactions and 12 genes.

reaction | equation | compartment | EC | gene rule | PMID
(R)-2,3-Dihydroxy-3-methylpentanoate:NADP+ oxidoreductase | (R)-2,3-Dihydroxy-3-methylpentanoate + Nicotinamide adenine dinucleotide phosphate <=> (R)-3-Hydroxy-3-methyl-2-oxopentanoate + proton + Nicotinamide adenine dinucleotide phosphate - reduced | cytosol | 1.1.1.86 | ERR2221252.contigs.RAST.CDS.3539 | -
(S)-2-Aceto-2-hydroxybutanoate isomerase | (S)-2-Aceto-2-hydroxybutanoate <=> (R)-3-Hydroxy-3-methyl-2-oxopentanoate | cytosol | 1.1.1.86, 5.4.99.3 | ERR2221252.contigs.RAST.CDS.3539 | -
dihydroxy-acid dehydratase (2,3-dihydroxy-3-methylbutanoate) | (R)-2,3-Dihydroxy-3-methylbutanoate => 3-methyl-2-oxobutanoate + Water | cytosol | 4.2.1.9 | ERR2221252.contigs.RAST.CDS.3543 | -
3-methyl-2-oxobutanoate synthase | 3-Carboxy-3-hydroxy-4-methylpentanoate + Coenzyme A + proton <=> 3-methyl-2-oxobutanoate + Acetyl-CoA + Water | cytosol | 2.3.3.13, 4.1.3.12 | ERR2221252.contigs.RAST.CDS.609 | -
Valine Transaminase | 2-Oxoglutarate + L-valine <=> 3-methyl-2-oxobutanoate + L-glutamate | cytosol | 2.6.1.42, 2.6.1.6 | ERR2221252.contigs.RAST.CDS.1997 | -
Isoleucine Transaminase | 2-Oxoglutarate + L-isoleucine <=> 3-methyl-2-oxopentanoate + L-glutamate | cytosol | 2.6.1.42 | ERR2221252.contigs.RAST.CDS.1997 | -
2-oxoisovalerate dehydrogenase (acylating; 3-methyl-2-oxopentanoate) | 3-methyl-2-oxopentanoate + Coenzyme A + Nicotinamide adenine dinucleotide => 2-methylbutanoyl-CoA(4-) + Carbon dioxide + Nicotinamide adenine dinucleotide - reduced | cytosol | 1.2.1.25 | - | -
Leucine Transaminase | 2-Oxoglutarate + L-leucine <=> 4-methyl-2-oxopentanoate + L-glutamate | cytosol | 2.6.1.42, 2.6.1.6, 2.6.1.67 | ERR2221252.contigs.RAST.CDS.1997 | -
2-oxoisovalerate dehydrogenase (acylating; 4-methyl-2-oxopentaoate) | 4-methyl-2-oxopentanoate + Coenzyme A + Nicotinamide adenine dinucleotide <=> Carbon dioxide + Isovaleryl-CoA + Nicotinamide adenine dinucleotide - reduced | cytosol | 1.2.1.25 | - | -
Dihydroxy-acid dehydratase (2,3-dihydroxy-3-methylpentanoate) | (R)-2,3-Dihydroxy-3-methylpentanoate => 3-methyl-2-oxopentanoate + Water | cytosol | 4.2.1.9 | ERR2221252.contigs.RAST.CDS.3543 | -
3-isopropylmalate dehydrogenase (EC 1.1.1.85) | 3-Carboxy-2-hydroxy-4-methylpentanoate + Nicotinamide adenine dinucleotide <=> 3-Carboxy-4-methyl-2-oxopentanoate + proton + Nicotinamide adenine dinucleotide - reduced | cytosol | 1.1.1.85 | ERR2221252.contigs.RAST.CDS.605 | -
3-isopropylmalate dehydratase | 3-Carboxy-2-hydroxy-4-methylpentanoate <=> 2-Isopropylmaleate + Water | cytosol | 4.2.1.33 | ERR2221252.contigs.RAST.CDS.607 or ERR2221252.contigs.RAST.CDS.608 or (ERR2221252.contigs.RAST.CDS.607 and ERR2221252.contigs.RAST.CDS.608) | -
2-isopropylmalate hydratase | 2-Isopropylmaleate + Water <=> 3-Carboxy-3-hydroxy-4-methylpentanoate | cytosol | 4.2.1.33 | ERR2221252.contigs.RAST.CDS.607 or ERR2221252.contigs.RAST.CDS.608 or (ERR2221252.contigs.RAST.CDS.608 and ERR2221252.contigs.RAST.CDS.607) | -
ketol-acid reductoisomerase (2,3-dihydroxy-3-methylbutanoate) | (R)-2,3-Dihydroxy-3-methylbutanoate + Nicotinamide adenine dinucleotide phosphate <=> (S)-2-Acetolactate + proton + Nicotinamide adenine dinucleotide phosphate - reduced | cytosol | 1.1.1.86 | ERR2221252.contigs.RAST.CDS.3539 | -
2-Acetolactate pyruvate-lyase (carboxylating) | (S)-2-Acetolactate + Thiamine diphosphate <=> Hydroxy ethyl Thiamin diphosphate + Pyruvate | cytosol | 2.2.1.6 | ERR2221252.contigs.RAST.CDS.3542 and ERR2221252.contigs.RAST.CDS.3541 | -
(S)-2-Aceto-2-hydroxybutanoate pyruvate-lyase (carboxylating) | 2-Oxobutanoate + Hydroxy ethyl Thiamin diphosphate <=> (S)-2-Aceto-2-hydroxybutanoate + Thiamine diphosphate | cytosol | 2.2.1.6 | ERR2221252.contigs.RAST.CDS.3542 and ERR2221252.contigs.RAST.CDS.3541 | -
pyruvatethiamin diphosphate acetaldehydetransferase | proton + Pyruvate + Thiamine diphosphate => Carbon dioxide + Hydroxy ethyl Thiamin diphosphate | cytosol | 2.2.1.6 | ERR2221252.contigs.RAST.CDS.3542 and ERR2221252.contigs.RAST.CDS.3541 | -
(S)-2-Acetolactate isomerase | (S)-2-Acetolactate <=> 2-Oxo-3-hydroxyisovalerate | cytosol | 5.4.99.3, 1.1.1.86 | ERR2221252.contigs.RAST.CDS.3539 | -
ketol-acid reductoisomerase (2,3-dihydroxy-3-methylbutanoate) | (R)-2,3-Dihydroxy-3-methylbutanoate + Nicotinamide adenine dinucleotide phosphate <=> 2-Oxo-3-hydroxyisovalerate + proton + Nicotinamide adenine dinucleotide phosphate - reduced | cytosol | 1.1.1.86 | ERR2221252.contigs.RAST.CDS.3539 | -
Leucine oxidation by gut bacteria | 2 Water + 3 L-leucine => Carbon dioxide + 2 Isocaproate + Isovalerate, 3-Methylbutanoate + 3 Ammonium | cytosol | - | - | -
Methylmalonyl Coenzyme A Decarboxylase | proton + (S)-methylmalonyl-CoA(5-) => Carbon dioxide + Propanoyl-CoA | cytosol | 4.1.1.9 | (ERR2221252.contigs.RAST.CDS.3537 or ERR2221252.contigs.RAST.CDS.3605) or ERR2221252.contigs.RAST.CDS.3602 | -
Valine oxidation by gut bacteria | 4 Water + 5 L-valine => Carbon dioxide + proton + 6 Isobutyrate, 2-Methylpropanoate + 5 Ammonium | cytosol | - | - | -

Subsystem: Valine, leucine, and isoleucine metabolism